Organism: Filifactor alocis ATCC 35896
Category: Metabolite Pathway / Metabolic
Propagated by homology from SMP0000994

Summary:
The biosynthesis of Valine and L-leucine from pyruvic acid starts with pyruvic acid interacting with a hydrogen ion through a acetolactate synthase / acetohydroxybutanoate synthase resulting in a release of a carbon dioxide, a (S)-2-acetolactate. The latter compound then interacts with a hydrogen ion through a NADPH-driven acetohydroxy acid isomeroreductase resulting in the release of a NADP, a (R) 2,3-dihydroxy-3-methylvalerate. The latter compound is then dehydrated by a dihydroxy acid dehydratase resulting in the release of a water molecule an 3-methyl-2-oxovaleric acid. The 3-methyl-2-oxovaleric acid can produce an L-valine by interacting with a L-glutamic acid through a Valine Transaminase resulting in the release of a Oxoglutaric acid and a L-valine. The 3-methyl-2-oxovaleric acid then interacts with an acetyl-CoA and a water molecule through a 2-isopropylmalate synthase resulting in the release of a hydrogen ion, a Coenzyme A and a 2-Isopropylmalic acid. The isopropylimalic acid is then hydrated by interacting with a isopropylmalate isomerase resulting in a 3-isopropylmalate. This compound then interacts with an NAD driven 3-isopropylmalate dehydrogenase resulting in a NADH, a hydrogen ion and a 2-isopropyl-3-oxosuccinate. The latter compound then interacts with hydrogen ion spontaneously resulting in a carbon dioxide and a ketoleucine. The ketoleucine then interacts with a L-glutamic acid through a branched-chain amino-acid aminotransferase resulting in the oxoglutaric acid and L-leucine.

Pathway: Secondary Metabolites: Valine and L-Leucine Biosynthesis from Pyruvate (SMP0453936)